allOutput (diCenzo-GC/S_meliloti_pSymA_swapping): Glycine, serine and threonine metabolism
Organism: an organism or community that the file does not name
30 reactions and 64 genes.
The model file names no subsystems; reactions are grouped by the subsystem or pathway that their identifiers have in BiGG, VMH, KEGG or MetaCyc, so a group may be only a fragment of its pathway.

- NAD + Glycerate <=> NADH + H+ + Hydroxypyruvate in the cytosol. D-Glycerate:NADP+ 2-oxidoreductase (EC 1.1.1.26, 1.1.1.29, 1.1.1.81), encoded by Annotation_Ak83.CDS.14398 or Annotation_Ak83.CDS.14312 or Annotation_Ak83.CDS.13331 or Annotation_Ak83.CDS.10705.
- Pyruvate + L-Serine <=> Hydroxypyruvate + L-Alanine in the cytosol. L-Serine:pyruvate aminotransferase (EC 2.6.1.51), encoded by Annotation_Ak83.CDS.8586 and Annotation_Ak83.CDS.8586.
- NAD + Glycerate <=> NADH + H+ + Hydroxypyruvate in the cytosol. D-Glycerate:NADP+ 2-oxidoreductase (EC 1.1.1.26, 1.1.1.29, 1.1.1.81), encoded by Annotation_Ak83.CDS.14095 or Annotation_Ak83.CDS.9830 or Annotation_Ak83.CDS.8537.
- NADP + Glycerate <=> NADPH + H+ + Hydroxypyruvate in the cytosol. D-Glycerate:NADP+ 2-oxidoreductase (EC 1.1.1.79, 1.1.1.81), encoded by Annotation_Ak83.CDS.14398 or Annotation_Ak83.CDS.14312 or Annotation_Ak83.CDS.13331 or Annotation_Ak83.CDS.10705.
- H+ + ATP + L-Aspartate <=> ADP + 4-Phospho-L-aspartate in the cytosol. ATP:L-aspartate 4-phosphotransferase (EC 2.7.2.4), encoded by Annotation_Ak83.CDS.13475 or (Annotation_Ak83.CDS.139 or Annotation_Ak83.CDS.7693 or Annotation_Ak83.CDS.8998 or Annotation_Ak83.CDS.9058 or Annotation_Ak83.CDS.1564).
- NADPH + 4-Phospho-L-aspartate => NADP + Phosphate + L-Aspartate4-semialdehyde in the cytosol. L-Aspartate-4-semialdehyde:NADP+ oxidoreductase (phosphorylating) (EC 1.2.1.11), encoded by Annotation_Ak83.CDS.14117 or (Annotation_Ak83.CDS.7692 or Annotation_Ak83.CDS.8999 or Annotation_Ak83.CDS.9059).
- NAD + L-Homoserine <=> NADH + H+ + L-Aspartate4-semialdehyde in the cytosol. L-Homoserine:NAD+ oxidoreductase (EC 1.1.1.3), encoded by Annotation_Ak83.CDS.12445.
- NADP + L-Homoserine <=> NADPH + H+ + L-Aspartate4-semialdehyde in the cytosol. L-Homoserine:NADP+ oxidoreductase (EC 1.1.1.3), encoded by Annotation_Ak83.CDS.12445.
- H2O + phosphoserine => H+ + Phosphate + L-Serine in the cytosol. L-O-Phosphoserine phosphohydrolase (EC 3.1.3.3), encoded by Annotation_Ak83.CDS.12906.
- L-Serine => Pyruvate + NH3 in the cytosol. L-serine ammonia-lyase (EC 4.2.1.13, 4.3.1.17, 4.3.1.19), encoded by Annotation_Ak83.CDS.12021.
- 5-10-Methylenetetrahydrofolate + H2O + Glycine <=> Tetrahydrofolate + L-Serine in the cytosol. 5,10-Methylenetetrahydrofolate:glycine hydroxymethyltransferase (EC 2.1.2.1), encoded by (Annotation_Ak83.CDS.11821) or (Annotation_Ak83.CDS.7595 or Annotation_Ak83.CDS.17 or Annotation_Ak83.CDS.7623).
- L-Serine + Indoleglycerol phosphate => H2O + Glyceraldehyde3-phosphate + L-Tryptophan in the cytosol. L-Serine hydro-lyase (adding indoleglycerol-phosphate) (EC 4.2.1.20), encoded by Annotation_Ak83.CDS.14170 and Annotation_Ak83.CDS.14169.
- Tetrahydrofolate + S-Aminomethyldihydrolipoylprotein => 5-10-Methylenetetrahydrofolate + NH3 + Dihydrolipolprotein in the cytosol. S-aminomethyldihydrolipoylprotein:(6S)-tetrahydrofolate (EC 2.1.2.10), encoded by Annotation_Ak83.CDS.12169 and Annotation_Ak83.CDS.12170.
- NAD + Dihydrolipolprotein <=> NADH + H+ + Lipoylprotein in the cytosol. dihydrolipoylprotein:NAD+ oxidoreductase (EC 1.8.1.4), encoded by Annotation_Ak83.CDS.12169 and Annotation_Ak83.CDS.12168.
- H+ + Glycine + Lipoylprotein => CO2 + S-Aminomethyldihydrolipoylprotein in the cytosol. glycine:lipoylprotein oxidoreductase (decarboxylating and (EC 1.4.4.2), encoded by Annotation_Ak83.CDS.12168.
- H2O + O2 + Sarcosine => H2O2 + Formaldehyde + Glycine in the cytosol. Sarcosine:oxygen oxidoreductase (demethylating) (EC 1.5.3.1), encoded by Annotation_Ak83.CDS.13715 and Annotation_Ak83.CDS.13717.
- H2O + O2 + Glycine => NH3 + H2O2 + Glyoxalate in the cytosol. Aminoacetic acid:oxygen oxidoreductase (deaminating) (EC 1.4.3.19, 1.4.3.2, 1.4.3.3), encoded by (Annotation_Ak83.CDS.10026 or Annotation_Ak83.CDS.9694) or (Annotation_Ak83.CDS.8224 or Annotation_Ak83.CDS.8225).
- Acetyl-CoA + Glycine <=> CoA + L-2-Amino-acetoacetate in the cytosol. Succinyl-CoA:glycine C-succinyl-transferase(decarboxylating) (EC 2.3.1.29), encoded by Annotation_Ak83.CDS.13169.
- NAD + L-Threonine <=> NADH + H+ + L-2-Amino-acetoacetate in the cytosol. L-Threonine:NAD+ oxidoreductase (EC 1.1.1.103), encoded by Annotation_Ak83.CDS.13168.
- L-Threonine <=> Glycine + Acetaldehyde in the cytosol. L-Threonine acetaldehyde-lyase (EC 4.1.2.5), encoded by Annotation_Ak83.CDS.13675.
- H+ + Succinyl-CoA + Glycine => CoA + CO2 + 5-Aminolevulinate in the cytosol. Succinyl-CoA:glycine C-succinyl-transferase(decarboxylating) (EC 2.3.1.37), encoded by Annotation_Ak83.CDS.13851 or (Annotation_Ak83.CDS.8823).
- NAD + 3-Phosphoglycerate <=> NADH + H+ + 3-Phosphonooxypyruvate in the cytosol. 3-Phospho-D-glycerate:NAD+ 2-oxidoreductase (EC 1.1.1.95), encoded by Annotation_Ak83.CDS.13728 or Annotation_Ak83.CDS.8793 or Annotation_Ak83.CDS.13023 or Annotation_Ak83.CDS.9534 or Annotation_Ak83.CDS.508 or Annotation_Ak83.CDS.13414 or Annotation_Ak83.CDS.14293 or Annotation_Ak83.CDS.13593 or Annotation_Ak83.CDS.8503.
- 2-Oxoglutarate + phosphoserine <=> L-Glutamate + 3-Phosphonooxypyruvate in the cytosol. 3-Phosphoserine:2-oxoglutarate aminotransferase (EC 2.6.1.52), encoded by Annotation_Ak83.CDS.13594.
- ATP + L-Homoserine <=> ADP + O-Phospho-L-homoserine in the cytosol. ATP:L-homoserine O-phosphotransferase (EC 2.7.1.39), encoded by Annotation_Ak83.CDS.8744 or Annotation_Ak83.CDS.11438.
- H2O + O-Phospho-L-homoserine => H+ + Phosphate + L-Threonine in the cytosol. O-Phospho-L-homoserine phospho-lyase (adding water) (EC 4.2.3.1, 4.2.99.2), encoded by Annotation_Ak83.CDS.11446.
- L-Threonine => NH3 + 2-Oxobutyrate in the cytosol. L-threonine ammonia-lyase (EC 4.3.1.19), encoded by (Annotation_Ak83.CDS.9229 or Annotation_Ak83.CDS.8813) or Annotation_Ak83.CDS.12346.
- NAD + Choline <=> NADH + H+ + Betaine aldehyde in the cytosol. choline dehydrogenase (EC 1.1.1.1), encoded by Annotation_Ak83.CDS.8543 or Annotation_Ak83.CDS.13840 or Annotation_Ak83.CDS.11474 or Annotation_Ak83.CDS.14096.
- NAD + H2O + Betaine aldehyde => NADH + 2 H+ + BET in the cytosol. p-cumic alcohol:NAD+ oxidoreductase (EC 1.2.1.8), encoded by Annotation_Ak83.CDS.8721 or Annotation_Ak83.CDS.11475.
- Homocysteine + BET => L-Methionine + Dimethylglycine in the cytosol. Trimethylaminoacetate:L-homosysteine S-methyltransferase (EC 2.1.1.5), encoded by Annotation_Ak83.CDS.12754.
- NADP + H2O + Betaine aldehyde => NADPH + 2 H+ + BET in the cytosol. p-Cumic alcohol:NADP+ oxidoreductase (EC 1.2.1.8), encoded by Annotation_Ak83.CDS.8721 or Annotation_Ak83.CDS.11475.

Genes: Annotation_Ak83.CDS.14398, Annotation_Ak83.CDS.14312, Annotation_Ak83.CDS.13331, Annotation_Ak83.CDS.10705, Annotation_Ak83.CDS.12021, Annotation_Ak83.CDS.10026, Annotation_Ak83.CDS.9694, Annotation_Ak83.CDS.8224, Annotation_Ak83.CDS.8225, Annotation_Ak83.CDS.13169, Annotation_Ak83.CDS.13475, Annotation_Ak83.CDS.139, Annotation_Ak83.CDS.7693, Annotation_Ak83.CDS.8998, Annotation_Ak83.CDS.9058, Annotation_Ak83.CDS.1564, Annotation_Ak83.CDS.12906, Annotation_Ak83.CDS.8586, Annotation_Ak83.CDS.13715, Annotation_Ak83.CDS.13717, Annotation_Ak83.CDS.13675, Annotation_Ak83.CDS.13851, Annotation_Ak83.CDS.8823, Annotation_Ak83.CDS.11821, Annotation_Ak83.CDS.7595, Annotation_Ak83.CDS.17, Annotation_Ak83.CDS.7623, Annotation_Ak83.CDS.9229, Annotation_Ak83.CDS.8813, Annotation_Ak83.CDS.12346, Annotation_Ak83.CDS.14095, Annotation_Ak83.CDS.9830, Annotation_Ak83.CDS.8537, Annotation_Ak83.CDS.13168, Annotation_Ak83.CDS.11446, Annotation_Ak83.CDS.13728, Annotation_Ak83.CDS.8793, Annotation_Ak83.CDS.13023, Annotation_Ak83.CDS.9534, Annotation_Ak83.CDS.508, Annotation_Ak83.CDS.13414, Annotation_Ak83.CDS.14293, Annotation_Ak83.CDS.13593, Annotation_Ak83.CDS.8503, Annotation_Ak83.CDS.8744, Annotation_Ak83.CDS.11438, Annotation_Ak83.CDS.12445, Annotation_Ak83.CDS.14117, Annotation_Ak83.CDS.7692, Annotation_Ak83.CDS.8999, Annotation_Ak83.CDS.9059, Annotation_Ak83.CDS.8721, Annotation_Ak83.CDS.11475, Annotation_Ak83.CDS.14170, Annotation_Ak83.CDS.14169, Annotation_Ak83.CDS.12754, Annotation_Ak83.CDS.13594, Annotation_Ak83.CDS.12168, Annotation_Ak83.CDS.12169, Annotation_Ak83.CDS.12170, Annotation_Ak83.CDS.8543, Annotation_Ak83.CDS.13840, Annotation_Ak83.CDS.11474, Annotation_Ak83.CDS.14096